# Arginine biosynthesis - Bacillus sp. HBCD-sjtu
KEGG pathway bahb00220
Organism: Bacillus sp. HBCD-sjtu (Prokaryotes > Bacteria > Bacilli > Bacillus)
Derived from the reference map by orthology, which does not show that the pathway is active here.
Only part of this genome's gene assignments is listed here.
Class: Metabolism > Amino acid metabolism

Reactions
  N-Acetyl-L-glutamate => N-Acetyl-L-glutamate 5-phosphate. ATP + N-Acetyl-L-glutamate <=> ADP + N-Acetyl-L-glutamate 5-phosphate (R02649, EC 2.7.2.8). Catalysed by acetylglutamate kinase: argB (CU648_07065).
  Ammonia => L-Glutamine. ATP + L-Glutamate + Ammonia <=> ADP + Orthophosphate + L-Glutamine (R00253, EC 6.3.1.2). Catalysed by glutamine synthetase: glnA (CU648_04790).
  Carbamoyl phosphate => L-Citrulline. Carbamoyl phosphate + L-Ornithine <=> Orthophosphate + L-Citrulline (R01398, EC 2.1.3.3). Catalysed by ornithine carbamoyltransferase: argF (CU648_07055).
  L-Arginine => L-Ornithine + Urea. L-Arginine + H2O <=> L-Ornithine + Urea (R00551, EC 3.5.3.1). Catalysed by arginase: rocF (CU648_15300).
  L-Glutamine => Ammonia. L-Glutamine + H2O <=> L-Glutamate + Ammonia (R00256, EC 3.5.1.2). Catalysed by glutaminase: glsA (CU648_16960).
